De Novo Triacylglycerol Biosynthesis TG(16:0/22:5(4Z,7Z,10Z,13Z,16Z)/22:6(4Z,7Z,10Z,13Z,16Z,19Z)) (SMP0018094, PW018969)

Organism: Homo sapiens
Category: Metabolic

Summary:
A triglyceride (TG, triacylglycerol, TAG, or triacylglyceride) is an ester derived from glycerol and three fatty acids. Triglycerides are the main constituents of body fat in humans and other animals, as well as vegetable fat. They are also present in the blood to enable the bidirectional transference of adipose fat and blood glucose from the liver, and are a major component of human skin oils. (Wikipedia) De novo biosynthesis of triglycerides is also known as the phosphatidic acid pathway, and it is mainly associated with the liver and adipose tissue. All membrane-localized enzymes are coloured dark green in the image. First, dihydroxyacetone phosphate (or glycerone phosphate) from glycolysis is used by the cytosolic enzyme glycerol-3-phosphate dehydrogenase [NAD(+)] to synthesize sn-glycerol 3-phosphate. Second, the mitochondrial outer membrane enzyme glycerol-3-phosphate acyltransferase esterifies an acyl-group to the sn-1 position of sn-glycerol 3-phosphate to form 1-acyl-sn-glycerol 3-phosphate (lysophosphatidic acid or LPA). The next three steps are localized to the endoplasmic reticulum membrane. The enzyme 1-acyl-sn-glycerol-3-phosphate acyltransferase converts LPA into phosphatidic acid (1,2-diacyl-sn-glycerol 3-phosphate) by esterifying an acyl-group to the sn-2 position of the glycerol backbone. Next, magnesium-dependent phosphatidate phosphatase catalyzes the conversion of phosphatidic acid into diacylglycerol. Last, the enzyme diacylglycerol O-acyltransferase synthesizes triacylglycerol from diacylglycerol and a fatty acyl-CoA.

Reactions and transport:
1. NADH + Dihydroxyacetone phosphate + Hydrogen Ion => NAD + Glycerol 3-phosphate; catalyst: Glycerol-3-phosphate dehydrogenase [NAD(+)], cytoplasmic (GPD1)
2. Palmityl-CoA + Glycerol 3-phosphate => Coenzyme A + LPA(16:0/0:0); catalyst: Glycerol-3-phosphate acyltransferase 1, mitochondrial (GPAM)
3. Osbondoyl-CoA + LPA(16:0/0:0) => Coenzyme A + PA(16:0/22:5(4Z,7Z,10Z,13Z,16Z)); catalyst: 1-acyl-sn-glycerol-3-phosphate acyltransferase alpha (AGPAT1)
4. Water + PA(16:0/22:5(4Z,7Z,10Z,13Z,16Z)) => DG(16:0/22:5(4Z,7Z,10Z,13Z,16Z)/0:0) + Phosphate; catalyst: Phosphatidate phosphatase LPIN1 (LPIN1)
5. Docosahexaenoyl-CoA + DG(16:0/22:5(4Z,7Z,10Z,13Z,16Z)/0:0) => Coenzyme A + TG(16:0/22:5(4Z,7Z,10Z,13Z,16Z)/22:6(4Z,7Z,10Z,13Z,16Z,19Z)); catalyst: Diacylglycerol O-acyltransferase 1 (DGAT1)

Linked pathways:
Glycolysis via Dihydroxyacetone phosphate

Proteins:
Glycerol-3-phosphate acyltransferase 1, mitochondrial (GPAM, Q9HCL2); Glycerol-3-phosphate dehydrogenase [NAD(+)], cytoplasmic (GPD1, P21695); 1-acyl-sn-glycerol-3-phosphate acyltransferase alpha (AGPAT1, Q99943); Diacylglycerol O-acyltransferase 1 (DGAT1, O75907); Phosphatidate phosphatase LPIN1 (LPIN1, Q14693)

Metabolites:
Coenzyme A; DG(16:0/22:5(4Z,7Z,10Z,13Z,16Z)/0:0); Dihydroxyacetone phosphate; Docosahexaenoyl-CoA; Glycerol 3-phosphate; Hydrogen Ion; LPA(16:0/0:0); NAD; NADH; Osbondoyl-CoA; PA(16:0/22:5(4Z,7Z,10Z,13Z,16Z)); Palmityl-CoA; Phosphate; TG(16:0/22:5(4Z,7Z,10Z,13Z,16Z)/22:6(4Z,7Z,10Z,13Z,16Z,19Z)); Water

References:
PMID 18238778, PMID 21873652, PMID 16214399, PMID 8944226, PMID 24549054, PMID 7772607, PMID 14702039, PMID 17974005